Cardiolipin Biosynthesis CL(i-12:0/i-20:0/i-13:0/18:2(9Z,11Z)) (SMP0053772, PW054680)

Organism: Homo sapiens
Category: Disease

Description:
Cardiolipin (CL) is an important component of the inner mitochondrial membrane where it constitutes about 20% of the total lipid composition. It is essential for the optimal function of numerous enzymes that are involved in mitochondrial energy metabolism. (Wikipedia) Cardiolipin biosynthesis occurs mainly in the mitochondria, but there also exists an alternative synthesis route for CDP-diacylglycerol that takes place in the endoplasmic reticulum. This second route may supplement this pathway. All membrane-localized enzymes are coloured dark green in the image. First, dihydroxyacetone phosphate (or glycerone phosphate) from glycolysis is used by the cytosolic enzyme glycerol-3-phosphate dehydrogenase [NAD(+)] to synthesize sn-glycerol 3-phosphate. Second, the mitochondrial outer membrane enzyme glycerol-3-phosphate acyltransferase esterifies an acyl-group to the sn-1 position of sn-glycerol 3-phosphate to form 1-acyl-sn-glycerol 3-phosphate (lysophosphatidic acid or LPA). Third, the enzyme 1-acyl-sn-glycerol-3-phosphate acyltransferase converts LPA into phosphatidic acid (PA or 1,2-diacyl-sn-glycerol 3-phosphate) by esterifying an acyl-group to the sn-2 position of the glycerol backbone. PA is then transferred to the inner mitochondrial membrane to continue cardiolipin synthesis. Fourth, magnesium-dependent phosphatidate cytidylyltransferase catalyzes the conversion of PA into CDP-diacylglycerol. Fifth, CDP-diacylglycerol--glycerol-3-phosphate 3-phosphatidyltransferase synthesizes phosphatidylglycerophosphate (PGP). Sixth, phosphatidylglycerophosphatase and protein-tyrosine phosphatase dephosphorylates PGP to form phosphatidylglycerol (PG). Last, cardiolipin synthase catalyzes the synthesis of cardiolipin by transferring a phosphatidyl group from a second CDP-diacylglycerol to PG. It requires a divalent metal cation cofactor. Newly synthesized cardiolipins undergo remodeling, a process carried out by the enzyme tafazzin. A mutated tafazzin gene disrupts this post-synthetic remodeling and causes Barth syndrome (BTHS), an X-linked human disease (PMID: 16973164). BTHS patients seem to lack acyl specificity and consequently, many potential cardiolipin species can exist (PMID: 16226238).

Steps:
1. NADH + Dihydroxyacetone phosphate + Hydrogen Ion => NAD + Glycerol 3-phosphate; enzyme: Glycerol-3-phosphate dehydrogenase [NAD(+)], cytoplasmic (GPD1)
2. Isododecanoyl-CoA + Glycerol 3-phosphate => Coenzyme A + LPA(i-12:0/0:0); enzyme: Glycerol-3-phosphate acyltransferase 1, mitochondrial (GPAM)
3. LPA(i-12:0/0:0) + Isoeicosanoyl-CoA => Coenzyme A + PA(i-12:0/i-20:0); enzyme: 1-acyl-sn-glycerol-3-phosphate acyltransferase epsilon (AGPAT5)
4. Cytidine triphosphate + PA(i-12:0/i-20:0) => CDP-DG(i-12:0/i-20:0) + Pyrophosphate; enzyme: Phosphatidate cytidylyltransferase 2 (CDS2); EC 2.7.7.41
5. CDP-DG(i-12:0/i-20:0) + Glycerol 3-phosphate => Cytidine monophosphate + PGP(i-12:0/i-20:0); enzyme: CDP-diacylglycerol--glycerol-3-phosphate 3-phosphatidyltransferase, mitochondrial (PGS1); EC 2.7.8.5
6. Water + PGP(i-12:0/i-20:0) => Phosphate + PG(i-12:0/i-20:0); enzyme: Phosphatidylglycerophosphatase and protein-tyrosine phosphatase 1 (PTPMT1)
7. CDP-DG(i-13:0/18:2(9Z,11Z)) + PG(i-12:0/i-20:0) => Cytidine monophosphate + CL(i-12:0/i-20:0/i-13:0/18:2(9Z,11Z)); enzyme: Cardiolipin synthase (CRLS1)

Linked pathways:
Glycolysis via Dihydroxyacetone phosphate

Proteins:
Phosphatidate cytidylyltransferase 2 (CDS2, O95674); Cardiolipin synthase (CRLS1, Q9UJA2); CDP-diacylglycerol--glycerol-3-phosphate 3-phosphatidyltransferase, mitochondrial (PGS1, Q32NB8); Glycerol-3-phosphate acyltransferase 1, mitochondrial (GPAM, Q9HCL2); Glycerol-3-phosphate dehydrogenase [NAD(+)], cytoplasmic (GPD1, P21695); Phosphatidylglycerophosphatase and protein-tyrosine phosphatase 1 (PTPMT1, Q8WUK0); 1-acyl-sn-glycerol-3-phosphate acyltransferase epsilon (AGPAT5, Q9NUQ2)

Metabolites:
CDP-DG(i-12:0/i-20:0); CDP-DG(i-13:0/18:2(9Z,11Z)); CL(i-12:0/i-20:0/i-13:0/18:2(9Z,11Z)); Coenzyme A; Cytidine monophosphate; Cytidine triphosphate; Dihydroxyacetone phosphate; Glycerol 3-phosphate; Hydrogen Ion; Isododecanoyl-CoA; Isoeicosanoyl-CoA; LPA(i-12:0/0:0); NAD; NADH; PA(i-12:0/i-20:0); PG(i-12:0/i-20:0); PGP(i-12:0/i-20:0); Phosphate; Pyrophosphate; Water

References:
PMID 16678169, PMID 21173190, PMID 22409430, PMID 18238778, PMID 16460752, PMID 24549054, PMID 7772607, PMID 14702039, PMID 17974005